Purine metabolism in an organism or community that the file does not name
Subsystem of model_Cauris2020 (icakin/Candidas), a genome-scale metabolic model of an organism or community that the file does not name. It holds 76 reactions and 53 genes.

1. ATP + H2O => ADP + Orthophosphate, EC 3.6.1.3
   C00002_ATP + C00001 → C00008_ADP + C00009_Orthophosphate  (mitochondria)
   Genes: XP_085452239.1 or XP_085453721.1

2. ATP + AMP <=> 2 ADP, EC 2.7.4.3
   C00002_ATP + C00020_AMP ⇌ 2 C00008_ADP  (mitochondria)
   Genes: XP_085450731.1 or XP_085452058.1 or XP_085452661.1

3. 1-(5-Phospho-D-ribosyl)-5-amino-4-imidazolecarboxylate <=> Aminoimidazole ribotide + CO2, EC 4.1.1.21
   C04751_1-(5-Phospho-D-ribosyl)-5-amino-4-imidazolecarboxylate ⇌ C03373_Aminoimidazole ribotide + C00011  (cytoplasmic)
   Genes: XP_085455616.1

4. ATP + 2-(Formamido)-N1-(5'-phosphoribosyl)acetamidine <=> ADP + Orthophosphate + Aminoimidazole ribotide, EC 6.3.3.1
   C04640_2-(Formamido)-N1-(5'-phosphoribosyl)acetamidine + C00002_ATP ⇌ C03373_Aminoimidazole ribotide + C00008_ADP + C00009_Orthophosphate  (cytoplasmic)
   Genes: XP_085453937.1

5. Thioredoxin + ADP => dADP + Thioredoxin disulfide + H2O, EC 1.17.4.1
   C00008_ADP + C00342_Thioredoxin → C00206_dADP + C00001 + C00343_Thioredoxin disulfide  (cytoplasmic)
   Genes: XP_085451185.1 or XP_085451545.1 or XP_085451684.1

6. L-Glutamine + 5-Phospho-alpha-D-ribose 1-diphosphate + H2O => 5-Phosphoribosylamine + Diphosphate + L-Glutamate, EC 2.4.2.14
   C00064_L-Glutamine + C00119_5-Phospho-alpha-D-ribose 1-diphosphate + C00001 → C00025_L-Glutamate + C03090_5-Phosphoribosylamine + C00013_Diphosphate  (cytoplasmic)
   Genes: XP_085450394.1

7. ATP + Sulfate <=> Diphosphate + Adenylyl sulfate, EC 2.7.7.4
   C00059_Sulfate + C00002_ATP ⇌ C00224_Adenylyl sulfate + C00013_Diphosphate  (cytoplasmic)
   Genes: XP_085450453.1

8. ATP + Xanthosine 5'-phosphate + Ammonia <=> AMP + Diphosphate + GMP, EC 6.3.5.2
   C00655_Xanthosine 5'-phosphate + C00014_Ammonia + C00002_ATP ⇌ C00020_AMP + C00144_GMP + C00013_Diphosphate  (cytoplasmic)
   Genes: XP_085452087.1

9. GTP <=> 3',5'-Cyclic GMP + Diphosphate, EC 4.6.1.2, 4.6.1.1
   C00044_GTP ⇌ C00942_3',5'-Cyclic GMP + C00013_Diphosphate  (cytoplasmic)

10. 1-(5'-Phosphoribosyl)-5-amino-4-imidazolecarboxamide + Diphosphate <=> 5-Amino-4-imidazolecarboxyamide + 5-Phospho-alpha-D-ribose 1-diphosphate, EC 2.4.2.7
   C04677_1-(5'-Phosphoribosyl)-5-amino-4-imidazolecarboxamide + C00013_Diphosphate ⇌ C04051_5-Amino-4-imidazolecarboxyamide + C00119_5-Phospho-alpha-D-ribose 1-diphosphate  (cytoplasmic)
   Genes: XP_085455526.1

11. ATP + D-Ribose 5-phosphate <=> AMP + 5-Phospho-alpha-D-ribose 1-diphosphate, EC 2.7.6.1
   C00002_ATP + C00117_D-Ribose 5-phosphate ⇌ C00020_AMP + C00119_5-Phospho-alpha-D-ribose 1-diphosphate  (cytoplasmic)
   Genes: XP_085450775.1 or XP_085452619.1 or XP_085452853.1 or XP_085454099.1

12. ADP-ribose + H2O <=> AMP + D-Ribose 5-phosphate, EC 3.6.1.53, 3.6.1.21, 3.6.1.13
   C00301_ADP-ribose + C00001 ⇌ C00020_AMP + C00117_D-Ribose 5-phosphate  (cytoplasmic)
   Genes: XP_085451333.1

13. 3',5'-Cyclic AMP + H2O <=> AMP, EC 3.1.4.17, 3.1.4.53
   C00575_3',5'-Cyclic AMP + C00001 ⇌ C00020_AMP  (cytoplasmic)
   Genes: XP_085454950.1

14. N6-(1,2-Dicarboxyethyl)-AMP <=> Fumarate + AMP, EC 4.3.2.2
   C03794_N6-(1,2-Dicarboxyethyl)-AMP ⇌ C00020_AMP + C00122_Fumarate  (cytoplasmic)
   Genes: XP_085453613.1

15. AMP + H2O <=> IMP + Ammonia, EC 3.5.4.6, 3.5.4.17
   C00020_AMP + C00001 ⇌ C00014_Ammonia + C00130_IMP  (cytoplasmic)
   Genes: XP_085450858.1

16. IDP + H2O <=> IMP + Orthophosphate, EC 3.6.1.6, 3.6.1.5, 3.6.1.64
   C00104_IDP + C00001 ⇌ C00009_Orthophosphate + C00130_IMP  (cytoplasmic)
   Genes: XP_085452239.1 or XP_085453721.1

17. ADP + ATP <=> Orthophosphate + P1,P4-Bis(5'-adenosyl)tetraphosphate, EC 2.7.7.53
   C00008_ADP + C00002_ATP ⇌ C00009_Orthophosphate + C01260_P1,P4-Bis(5'-adenosyl)tetraphosphate  (cytoplasmic)
   Genes: XP_085452744.1

18. Deoxyinosine + Orthophosphate <=> Hypoxanthine + 2-Deoxy-D-ribose 1-phosphate, EC 2.4.2.1, 2.4.2.4
   C00009_Orthophosphate + C05512_Deoxyinosine ⇌ C00672_2-Deoxy-D-ribose 1-phosphate + C00262_Hypoxanthine  (cytoplasmic)
   Genes: XP_085452422.1

19. Inosine + Orthophosphate <=> Hypoxanthine + alpha-D-Ribose 1-phosphate, EC 2.4.2.1, 2.4.2.15
   C00294_Inosine + C00009_Orthophosphate ⇌ C00620_alpha-D-Ribose 1-phosphate + C00262_Hypoxanthine  (cytoplasmic)
   Genes: XP_085452422.1

20. Hypoxanthine + 5-Phospho-alpha-D-ribose 1-diphosphate => IMP + Diphosphate, EC 2.4.2.8
   C00262_Hypoxanthine + C00119_5-Phospho-alpha-D-ribose 1-diphosphate → C00130_IMP + C00013_Diphosphate  (cytoplasmic)
   Genes: XP_085454769.1

21. GTP + IMP + L-Aspartate => GDP + Orthophosphate + N6-(1,2-Dicarboxyethyl)-AMP, EC 6.3.4.4
   C00049_L-Aspartate + C00044_GTP + C00130_IMP → C03794_N6-(1,2-Dicarboxyethyl)-AMP + C00035_GDP + C00009_Orthophosphate  (cytoplasmic)
   Genes: XP_085450799.1

22. Xanthosine + Orthophosphate <=> Xanthine + alpha-D-Ribose 1-phosphate, EC 2.4.2.1
   C01762_Xanthosine + C00009_Orthophosphate ⇌ C00620_alpha-D-Ribose 1-phosphate + C00385_Xanthine  (cytoplasmic)
   Genes: XP_085452422.1

23. Xanthosine 5'-phosphate + Diphosphate => Xanthine + 5-Phospho-alpha-D-ribose 1-diphosphate, EC 2.4.2.8, 2.4.2.22
   C00385_Xanthine + C00119_5-Phospho-alpha-D-ribose 1-diphosphate → C00655_Xanthosine 5'-phosphate + C00013_Diphosphate  (cytoplasmic)
   Genes: XP_085454769.1

24. ATP + Xanthosine 5'-phosphate + L-Glutamine + H2O => AMP + Diphosphate + GMP + L-Glutamate, EC 6.3.5.2
   C00655_Xanthosine 5'-phosphate + C00002_ATP + C00064_L-Glutamine + C00001 → C00020_AMP + C00025_L-Glutamate + C00144_GMP + C00013_Diphosphate  (cytoplasmic)
   Genes: XP_085452087.1

25. P1,P3-Bis(5'-adenosyl) triphosphate + H2O <=> ADP + AMP, EC 3.6.1.29
   C06197_P1,P3-Bis(5'-adenosyl) triphosphate + C00001 ⇌ C00008_ADP + C00020_AMP  (cytoplasmic)
   Genes: XP_085450966.1 or XP_085451333.1 or XP_085451775.1 or XP_085452160.1

26. ATP + GMP <=> ADP + GDP, EC 2.7.4.8
   C00002_ATP + C00144_GMP ⇌ C00008_ADP + C00035_GDP  (cytoplasmic)
   Genes: XP_085450594.1

27. ATP + dIDP <=> ADP + dITP, EC 2.7.4.6
   C00002_ATP + C01344_dIDP ⇌ C01345_dITP + C00008_ADP  (cytoplasmic)
   Genes: XP_085453629.1

28. ATP + dGDP <=> ADP + dGTP, EC 2.7.4.6
   C00002_ATP + C00361_dGDP ⇌ C00286_dGTP + C00008_ADP  (cytoplasmic)
   Genes: XP_085453629.1

29. ADP + H2O => AMP + Orthophosphate, EC 3.6.1.5
   C00008_ADP + C00001 → C00020_AMP + C00009_Orthophosphate  (cytoplasmic)
   Genes: XP_085452239.1 or XP_085453721.1

30. Deoxyguanosine + Orthophosphate <=> Guanine + 2-Deoxy-D-ribose 1-phosphate, EC 2.4.2.1, 2.4.2.4
   C00330_Deoxyguanosine + C00009_Orthophosphate ⇌ C00242_Guanine + C00672_2-Deoxy-D-ribose 1-phosphate  (cytoplasmic)
   Genes: XP_085452422.1

31. Guanine + H2O => Xanthine + Ammonia, EC 3.5.4.3
   C00242_Guanine + C00001 → C00014_Ammonia + C00385_Xanthine  (cytoplasmic)
   Genes: XP_085451466.1 or XP_085451834.1

32. Guanine + 5-Phospho-alpha-D-ribose 1-diphosphate => GMP + Diphosphate, EC 2.4.2.7, 2.4.2.8, 2.4.2.22
   C00242_Guanine + C00119_5-Phospho-alpha-D-ribose 1-diphosphate → C00144_GMP + C00013_Diphosphate  (cytoplasmic)
   Genes: XP_085454769.1

33. 3',5'-Cyclic GMP + H2O <=> GMP, EC 3.1.4.17, 3.1.4.35
   C00942_3',5'-Cyclic GMP + C00001 ⇌ C00144_GMP  (cytoplasmic)
   Genes: XP_085454950.1

34. Guanosine + Orthophosphate <=> Guanine + alpha-D-Ribose 1-phosphate, EC 2.4.2.1, 2.4.2.15
   C00387_Guanosine + C00009_Orthophosphate ⇌ C00620_alpha-D-Ribose 1-phosphate + C00242_Guanine  (cytoplasmic)
   Genes: XP_085452422.1

35. alpha-D-Ribose 1-phosphate <=> D-Ribose 5-phosphate, EC 5.4.2.7, 5.4.2.2
   C00620_alpha-D-Ribose 1-phosphate ⇌ C00117_D-Ribose 5-phosphate  (cytoplasmic)
   Genes: XP_085450576.1 or XP_085455242.1

36. Adenosine + Orthophosphate <=> Adenine + alpha-D-Ribose 1-phosphate, EC 2.4.2.1
   C00009_Orthophosphate + C00212_Adenosine ⇌ C00620_alpha-D-Ribose 1-phosphate + C00147_Adenine  (cytoplasmic)
   Genes: XP_085452422.1

37. Deoxyadenosine + Orthophosphate <=> Adenine + 2-Deoxy-D-ribose 1-phosphate, EC 2.4.2.1
   C00559_Deoxyadenosine + C00009_Orthophosphate ⇌ C00672_2-Deoxy-D-ribose 1-phosphate + C00147_Adenine  (cytoplasmic)
   Genes: XP_085452422.1

38. Adenine + 5-Phospho-alpha-D-ribose 1-diphosphate => AMP + Diphosphate, EC 2.4.2.7, 2.4.2.8
   C00147_Adenine + C00119_5-Phospho-alpha-D-ribose 1-diphosphate → C00020_AMP + C00013_Diphosphate  (cytoplasmic)
   Genes: XP_085455526.1

39. ATP + AMP <=> 2 ADP, EC 2.7.4.3
   C00020_AMP + C00002_ATP ⇌ 2 C00008_ADP  (cytoplasmic)
   Genes: XP_085450731.1 or XP_085452058.1 or XP_085452661.1

40. ATP + GDP <=> ADP + GTP, EC 2.7.4.6
   C00002_ATP + C00035_GDP ⇌ C00008_ADP + C00044_GTP  (cytoplasmic)
   Genes: XP_085453629.1

41. ATP + dAMP <=> ADP + dADP, EC 2.7.4.3, 2.7.4.11
   C00360_dAMP + C00002_ATP ⇌ C00008_ADP + C00206_dADP  (cytoplasmic)
   Genes: XP_085450731.1 or XP_085452058.1 or XP_085452661.1

42. ATP + dADP <=> ADP + dATP, EC 2.7.4.6
   C00002_ATP + C00206_dADP ⇌ C00008_ADP + C00131_dATP  (cytoplasmic)
   Genes: XP_085453629.1

43. ATP + dGMP <=> ADP + dGDP, EC 2.7.4.12
   C00002_ATP + C00362_dGMP ⇌ C00008_ADP + C00361_dGDP  (cytoplasmic)
   Genes: XP_085450594.1

44. ADP + Phosphoenolpyruvate => ATP + Pyruvate, EC 2.7.1.40
   C00008_ADP + C00074_Phosphoenolpyruvate → C00002_ATP + C00022_Pyruvate  (cytoplasmic)
   Genes: XP_085455301.1

45. ATP + 1-(5-Phospho-D-ribosyl)-5-amino-4-imidazolecarboxylate + L-Aspartate => ADP + Orthophosphate + 1-(5'-Phosphoribosyl)-5-amino-4-(N-succinocarboxamide)-imidazole, EC 6.3.2.6
   C00049_L-Aspartate + C00002_ATP + C04751_1-(5-Phospho-D-ribosyl)-5-amino-4-imidazolecarboxylate → C00008_ADP + C04823_1-(5'-Phosphoribosyl)-5-amino-4-(N-succinocarboxamide)-imidazole + C00009_Orthophosphate  (cytoplasmic)
   Genes: XP_085454692.1

46. ATP + IDP <=> ADP + ITP, EC 2.7.4.6
   C00104_IDP + C00002_ATP ⇌ C00008_ADP + C00081_ITP  (cytoplasmic)
   Genes: XP_085453629.1

47. ITP + H2O => IDP + Orthophosphate, EC 3.6.1.5
   C00081_ITP + C00001 → C00104_IDP + C00009_Orthophosphate  (cytoplasmic)
   Genes: XP_085452239.1 or XP_085453721.1

48. 1-(5'-Phosphoribosyl)-5-amino-4-(N-succinocarboxamide)-imidazole <=> Fumarate + 1-(5'-Phosphoribosyl)-5-amino-4-imidazolecarboxamide, EC 4.3.2.2
   C04823_1-(5'-Phosphoribosyl)-5-amino-4-(N-succinocarboxamide)-imidazole ⇌ C00122_Fumarate + C04677_1-(5'-Phosphoribosyl)-5-amino-4-imidazolecarboxamide  (cytoplasmic)
   Genes: XP_085453613.1

49. 10-Formyltetrahydrofolate + 1-(5'-Phosphoribosyl)-5-amino-4-imidazolecarboxamide <=> Tetrahydrofolate + 1-(5'-Phosphoribosyl)-5-formamido-4-imidazolecarboxamide, EC 2.1.2.3
   C00234_10-Formyltetrahydrofolate + C04677_1-(5'-Phosphoribosyl)-5-amino-4-imidazolecarboxamide ⇌ C00101_Tetrahydrofolate + C04734_1-(5'-Phosphoribosyl)-5-formamido-4-imidazolecarboxamide  (cytoplasmic)
   Genes: XP_085454176.1

50. 10-Formyltetrahydrofolate + 5'-Phosphoribosylglycinamide <=> Tetrahydrofolate + 5'-Phosphoribosyl-N-formylglycinamide, EC 2.1.2.2
   C03838_5'-Phosphoribosylglycinamide + C00234_10-Formyltetrahydrofolate ⇌ C00101_Tetrahydrofolate + C04376_5'-Phosphoribosyl-N-formylglycinamide  (cytoplasmic)
   Genes: XP_085454477.1

51. ATP + 5'-Phosphoribosyl-N-formylglycinamide + L-Glutamine + H2O => ADP + Orthophosphate + 2-(Formamido)-N1-(5'-phosphoribosyl)acetamidine + L-Glutamate, EC 6.3.5.3
   C00002_ATP + C00064_L-Glutamine + C04376_5'-Phosphoribosyl-N-formylglycinamide + C00001 → C00008_ADP + C04640_2-(Formamido)-N1-(5'-phosphoribosyl)acetamidine + C00009_Orthophosphate + C00025_L-Glutamate  (cytoplasmic)
   Genes: XP_085452129.1

52. IMP + H2O <=> 1-(5'-Phosphoribosyl)-5-formamido-4-imidazolecarboxamide, EC 3.5.4.10
   C00130_IMP + C00001 ⇌ C04734_1-(5'-Phosphoribosyl)-5-formamido-4-imidazolecarboxamide  (cytoplasmic)
   Genes: XP_085454176.1

53. ATP + 5-Phosphoribosylamine + Glycine => ADP + Orthophosphate + 5'-Phosphoribosylglycinamide, EC 6.3.4.13
   C00037_Glycine + C00002_ATP + C03090_5-Phosphoribosylamine → C00008_ADP + C03838_5'-Phosphoribosylglycinamide + C00009_Orthophosphate  (cytoplasmic)
   Genes: XP_085453937.1

54. ATP + H2O => ADP + Orthophosphate, EC 3.6.1.8, 3.6.1.3, 3.6.1.5, 3.6.1.15
   C00002_ATP + C00001 → C00008_ADP + C00009_Orthophosphate  (cytoplasmic)
   Genes: XP_085452239.1 or XP_085453721.1

55. ATP => 3',5'-Cyclic AMP + Diphosphate, EC 4.6.1.1
   C00002_ATP → C00575_3',5'-Cyclic AMP + C00013_Diphosphate  (cytoplasmic)

56. ATP + Adenosine => ADP + AMP, EC 2.7.1.74, 2.7.1.20
   C00002_ATP + C00212_Adenosine → C00008_ADP + C00020_AMP  (cytoplasmic)
   Genes: XP_085455334.1

57. ATP + H2O => AMP + Diphosphate, EC 3.6.1.9, 3.6.1.8
   C00002_ATP + C00001 → C00020_AMP + C00013_Diphosphate  (cytoplasmic)
   Genes: XP_085450966.1 or XP_085451333.1 or XP_085451775.1 or XP_085452160.1

58. Adenylyl sulfate + ATP <=> Sulfate + P1,P4-Bis(5'-adenosyl)tetraphosphate, EC 2.7.7.53
   C00002_ATP + C00224_Adenylyl sulfate ⇌ C00059_Sulfate + C01260_P1,P4-Bis(5'-adenosyl)tetraphosphate  (cytoplasmic)
   Genes: XP_085452744.1

59. ATP + Adenylyl sulfate => ADP + 3'-Phosphoadenylyl sulfate, EC 2.7.1.25
   C00002_ATP + C00224_Adenylyl sulfate → C00008_ADP + C00053_3'-Phosphoadenylyl sulfate  (cytoplasmic)
   Genes: XP_085451463.1

60. dGTP + Pyruvate <=> dGDP + Phosphoenolpyruvate, EC 2.7.1.40
   C00286_dGTP + C00022_Pyruvate ⇌ C00074_Phosphoenolpyruvate + C00361_dGDP  (cytoplasmic)
   Genes: XP_085455301.1

61. dADP + Phosphoenolpyruvate => dATP + Pyruvate, EC 2.7.1.40
   C00074_Phosphoenolpyruvate + C00206_dADP → C00022_Pyruvate + C00131_dATP  (cytoplasmic)
   Genes: XP_085455301.1

62. GDP + Phosphoenolpyruvate => GTP + Pyruvate, EC 1.1.1.270
   C00074_Phosphoenolpyruvate + C00035_GDP → C00044_GTP + C00022_Pyruvate  (cytoplasmic)
   Genes: XP_085455301.1

63. GTP + H2O => GDP + Orthophosphate, EC 3.6.1.5, 3.6.5.6, 3.6.5.5, 3.6.5.4, 3.6.5.3, 3.6.5.2, 3.6.5.1
   C00044_GTP + C00001 → C00035_GDP + C00009_Orthophosphate  (cytoplasmic)
   Genes: XP_085452239.1 or XP_085453721.1

64. GDP + H2O => GMP + Orthophosphate, EC 3.6.1.6, 3.6.1.5, 3.6.1.42
   C00035_GDP + C00001 → C00009_Orthophosphate + C00144_GMP  (cytoplasmic)
   Genes: XP_085452239.1 or XP_085453721.1

65. GDP + Thioredoxin => dGDP + Thioredoxin disulfide + H2O, EC 1.17.4.1
   C00342_Thioredoxin + C00035_GDP → C00361_dGDP + C00001 + C00343_Thioredoxin disulfide  (cytoplasmic)
   Genes: XP_085451185.1 or XP_085451545.1 or XP_085451684.1

66. Urate + Oxygen + H2O <=> 5-Hydroxyisourate + Hydrogen peroxide, EC 1.7.3.3
   C00366_Urate + C00007_Oxygen + C00001 ⇌ C00027_Hydrogen peroxide + C11821_5-Hydroxyisourate  (cytoplasmic)
   Genes: XP_085452079.1

67. Guanosine 3'-diphosphate 5'-triphosphate + H2O => Guanosine 3',5'-bis(diphosphate) + Orthophosphate, EC 3.6.1.40, 3.6.1.11
   C04494_Guanosine 3'-diphosphate 5'-triphosphate + C00001 → C01228_Guanosine 3',5'-bis(diphosphate) + C00009_Orthophosphate  (cytoplasmic)
   Genes: XP_085452539.1

68. dAMP + H2O => Deoxyadenosine + Orthophosphate, EC 3.1.3.89
   C00360_dAMP + C00001 → C00559_Deoxyadenosine + C00009_Orthophosphate  (cytoplasmic)
   Genes: XP_085453174.1 or XP_085453944.1 or XP_085453945.1

69. IMP + NAD+ + H2O <=> Xanthosine 5'-phosphate + NADH + H+, EC 1.1.1.205
   C00003_NAD+ + C00130_IMP + C00001 ⇌ C00655_Xanthosine 5'-phosphate + C00004_NADH + C00080_H+  (cytoplasmic)
   Genes: XP_085452916.1

70. IMP + H2O => Inosine + Orthophosphate, EC 3.1.3.99
   C00130_IMP + C00001 → C00294_Inosine + C00009_Orthophosphate  (cytoplasmic)
   Genes: XP_085453944.1 or XP_085453945.1 or XP_085454014.1

71. Adenine + H2O => Hypoxanthine + Ammonia, EC 1.1.1.66
   C00147_Adenine + C00001 → C00014_Ammonia + C00262_Hypoxanthine  (cytoplasmic)
   Genes: XP_085451653.1

72. dGMP + H2O => Deoxyguanosine + Orthophosphate, EC 3.1.3.89
   C00362_dGMP + C00001 → C00330_Deoxyguanosine + C00009_Orthophosphate  (cytoplasmic)
   Genes: XP_085453174.1 or XP_085453944.1 or XP_085453945.1

73. Allantoate + H2O <=> (S)-Ureidoglycolate + Urea, EC 3.5.3.4
   C00499_Allantoate + C00001 ⇌ C00086_Urea + C00603_(S)-Ureidoglycolate  (cytoplasmic)
   Genes: XP_085452635.1

74. Allantoate + H2O => (S)-Ureidoglycine + Ammonia + CO2, EC 3.5.3.9
   C00499_Allantoate + C00001 → C00014_Ammonia + C02091_(S)-Ureidoglycine + C00011  (cytoplasmic)

75. (S)-Allantoin + H2O <=> Allantoate, EC 3.5.2.5
   C02350_(S)-Allantoin + C00001 ⇌ C00499_Allantoate  (cytoplasmic)
   Genes: XP_085451603.1

76. (S)-Ureidoglycolate <=> Glyoxylate + Urea, EC 4.3.2.3
   C00603_(S)-Ureidoglycolate ⇌ C00048_Glyoxylate + C00086_Urea  (peroxisome)
   Genes: XP_085453131.1